A KEGG organism pathway
Organism: Secondary endosymbiont of Heteropsylla cubana (Prokaryotes > Bacteria > Enterobacteria > unclassified aphid symbionts)
Genes are placed on KEGG's reference pathway by orthology. The organism may not use every step.

[Reactions]
  2-Oxoglutarate => Succinyl-CoA. 2-Oxoglutarate + CoA + NAD+ <=> Succinyl-CoA + CO2 + NADH + H+ (R08549, EC 1.2.1.105). Catalysed by dihydrolipoyl dehydrogenase: A35E_00246.
  2-Oxoadipate => Glutaryl-CoA. 2-Oxoadipate + CoA + NAD+ <=> Glutaryl-CoA + CO2 + NADH + H+ (R01933, EC 1.2.1.-). Catalysed by dihydrolipoyl dehydrogenase: A35E_00246.
  Pyruvate => Acetyl-CoA. Pyruvate + CoA + NAD+ <=> Acetyl-CoA + CO2 + NADH + H+ (R00209, EC 1.2.1.104). Catalysed by pyruvate dehydrogenase E1 component: A35E_00248; dihydrolipoyl dehydrogenase: A35E_00246; pyruvate dehydrogenase E2 component (dihydrolipoyllysine-residue acetyltransferase): A35E_00247.
  3-Methyl-2-oxobutanoic acid => 2-Methylpropanoyl-CoA. 3-Methyl-2-oxobutanoic acid + CoA + NAD+ <=> 2-Methylpropanoyl-CoA + CO2 + NADH + H+ (R01210, EC 1.2.1.25). Catalysed by dihydrolipoyl dehydrogenase: A35E_00246.
  (S)-3-Methyl-2-oxopentanoic acid => (S)-2-Methylbutanoyl-CoA. (S)-3-Methyl-2-oxopentanoic acid + CoA + NAD+ <=> (S)-2-Methylbutanoyl-CoA + CO2 + NADH + H+ (R03171, EC 1.2.1.25). Catalysed by dihydrolipoyl dehydrogenase: A35E_00246.
  4-Methyl-2-oxopentanoate => 3-Methylbutanoyl-CoA. 4-Methyl-2-oxopentanoate + CoA + NAD+ <=> 3-Methylbutanoyl-CoA + CO2 + NADH + H+ (R01651, EC 1.2.1.25). Catalysed by dihydrolipoyl dehydrogenase: A35E_00246.

This pathway is 2-Oxocarboxylic acid metabolism - Secondary endosymbiont of Heteropsylla cubana.
KEGG pathway sehc01210
Class: Pathway map

[Modules complete in this genome]
  Pyruvate oxidation, pyruvate => acetyl-CoA (M00307)
